One subsystem of AGORA2 Acinetobacter johnsonii CIP 64 6, a genome-scale metabolic model of Acinetobacter johnsonii CIP 64 6, version 2.01: 281 reactions (part 2 of 2).

137. Mercury (Hg+2) ABC transporter, periplasmatic
   ATP [cytosol] + H2O [cytosol] + Hg2+ [cytosol] → ADP [cytosol] + H+ [cytosol] + Hg2+ [periplasm] + phosphate [cytosol]

138. Hg2+ diffusion extracellular to periplasm
   Hg2+ [extracellular space] ⇌ Hg2+ [periplasm]

139. L-histidine diffusion extracellular to periplasm
   L-histidine [extracellular space] ⇌ L-histidine [periplasm]

140. L-histidine transport via ABC system, periplasmatic, EC 3.6.3.21
   ATP [cytosol] + H2O [cytosol] + L-histidine [periplasm] → ADP [cytosol] + H+ [cytosol] + L-histidine [cytosol] + phosphate [cytosol]

141. Hypoxanthine diffusion extracellular to periplasm
   Hypoxanthine [extracellular space] ⇌ Hypoxanthine [periplasm]

142. Hypoxanthine Transport, periplasmatic
   Hypoxanthine [periplasm] ⇌ Hypoxanthine [cytosol]

143. proton diffusion extracellular to periplasm
   H+ [extracellular space] ⇌ H+ [periplasm]

144. L-isoleucine diffusion extracellular to periplasm
   L-isoleucine [extracellular space] ⇌ L-isoleucine [periplasm]

145. L-isoleucine reversible transport via proton symport, periplasmatic
   H+ [periplasm] + L-isoleucine [periplasm] ⇌ H+ [cytosol] + L-isoleucine [cytosol]

146. Transport of L-Isoleucine  via Sodium Symport, periplasmatic
   L-isoleucine [periplasm] + Sodium [periplasm] → L-isoleucine [cytosol] + Sodium [cytosol]

147. Isethionic acid diffusion extracellular to periplasm
   Isethionic acid [extracellular space] ⇌ Isethionic acid [periplasm]

148. isethionate transport via ABC system, periplasmatic
   ATP [cytosol] + H2O [cytosol] + Isethionic acid [periplasm] → ADP [cytosol] + H+ [cytosol] + Isethionic acid [cytosol] + phosphate [cytosol]

149. D-lactate diffusion extracellular to periplasm
   D-lactate [extracellular space] ⇌ D-lactate [periplasm]

150. D-Lactate Transport via Proton Symport, periplasmatic
   H+ [periplasm] + D-lactate [periplasm] ⇌ H+ [cytosol] + D-lactate [cytosol]

151. L-lactate diffusion extracellular to periplasm
   L-lactate [extracellular space] ⇌ L-lactate [periplasm]

152. L-Lactate Reversible Transport via Proton Symport, periplasmatic
   H+ [periplasm] + L-lactate [periplasm] ⇌ H+ [cytosol] + L-lactate [cytosol]

153. L-cysteate(1-) diffusion extracellular to periplasm
   L-cysteate(1-) [extracellular space] ⇌ L-cysteate(1-) [periplasm]

154. L-cysteate transport via ABC system, periplasmatic
   L-cysteate(1-) [periplasm] + ATP [cytosol] + H2O [cytosol] → L-cysteate(1-) [cytosol] + ADP [cytosol] + H+ [cytosol] + phosphate [cytosol]

155. L-leucine diffusion extracellular to periplasm
   L-leucine [extracellular space] ⇌ L-leucine [periplasm]

156. L-leucine reversible transport via proton symport, periplasmatic
   H+ [periplasm] + L-leucine [periplasm] ⇌ H+ [cytosol] + L-leucine [cytosol]

157. Transport of L-Leucine via Sodium Symport, periplasmatic
   L-leucine [periplasm] + Sodium [periplasm] → L-leucine [cytosol] + Sodium [cytosol]

158. L-lysine diffusion extracellular to periplasm
   L-lysine [extracellular space] ⇌ L-lysine [periplasm]

159. L-lysine transport out via proton antiport (cytoplasm to extracellular), periplasmatic
   H+ [periplasm] + L-lysine [cytosol] → H+ [cytosol] + L-lysine [periplasm]

160. Maltose diffusion extracellular to periplasm
   Maltose [extracellular space] ⇌ Maltose [periplasm]

161. maltose transport via PEP:Pyr PTS, periplasmatic
   Maltose [periplasm] + Phosphoenolpyruvate [cytosol] → Maltose 6-phosphate [cytosol] + Pyruvate [cytosol]

162. (S)-malate(2-) diffusion extracellular to periplasm
   L-malate [extracellular space] ⇌ L-malate [periplasm]

163. na1[c]/malate symporter, periplasmatic
   L-malate [periplasm] + Sodium [periplasm] ⇌ L-malate [cytosol] + Sodium [cytosol]

164. L-malate reversible transport via proton symport, periplasmatic
   H+ [periplasm] + L-malate [periplasm] ⇌ H+ [cytosol] + L-malate [cytosol]

165. Malate transport via proton symport (2 H), periplasmatic
   2 H+ [periplasm] + L-malate [periplasm] → 2 H+ [cytosol] + L-malate [cytosol]

166. D-Mannose diffusion extracellular to periplasm
   D-Mannose [extracellular space] ⇌ D-Mannose [periplasm]

167. D-mannose transport via PEP:Pyr PTS, periplasmatic
   D-Mannose [periplasm] + Phosphoenolpyruvate [cytosol] → D-Mannose 6-phosphate [cytosol] + Pyruvate [cytosol]

168. methanol diffusion extracellular to periplasm
   methanol [extracellular space] ⇌ methanol [periplasm]

169. Methanol Diffusion, periplasmatic
   methanol [periplasm] ⇌ methanol [cytosol]

170. L-methionyl-L-alanine diffusion extracellular to periplasm
   L-methionyl-L-alanine [extracellular space] ⇌ L-methionyl-L-alanine [periplasm]

171. L-methionyl-L-alanine transport via ABC system, periplasmatic
   ATP [cytosol] + H2O [cytosol] + L-methionyl-L-alanine [periplasm] → ADP [cytosol] + H+ [cytosol] + L-methionyl-L-alanine [cytosol] + phosphate [cytosol]

172. L-methionine-R-sulfoxide diffusion extracellular to periplasm
   L-methionine-R-sulfoxide [extracellular space] ⇌ L-methionine-R-sulfoxide [periplasm]

173. L-methionine R-oxide transport via ABC system, periplasmatic
   ATP [cytosol] + H2O [cytosol] + L-methionine-R-sulfoxide [periplasm] → ADP [cytosol] + H+ [cytosol] + L-methionine-R-sulfoxide [cytosol] + phosphate [cytosol]

174. L-Methionine Sulfoxide diffusion extracellular to periplasm
   L-Methionine Sulfoxide [extracellular space] ⇌ L-Methionine Sulfoxide [periplasm]

175. L-methionine S-oxide transport via ABC system, periplasmatic
   ATP [cytosol] + H2O [cytosol] + L-Methionine Sulfoxide [periplasm] → ADP [cytosol] + H+ [cytosol] + L-Methionine Sulfoxide [cytosol] + phosphate [cytosol]

176. D-Methionine diffusion extracellular to periplasm
   D-Methionine [extracellular space] ⇌ D-Methionine [periplasm]

177. D-methionine transport via ABC system, periplasmatic
   ATP [cytosol] + H2O [cytosol] + D-Methionine [periplasm] → ADP [cytosol] + H+ [cytosol] + D-Methionine [cytosol] + phosphate [cytosol]

178. L-methionine diffusion extracellular to periplasm
   L-methionine [extracellular space] ⇌ L-methionine [periplasm]

179. L-methionine transport via ABC system, periplasmatic
   ATP [cytosol] + H2O [cytosol] + L-methionine [periplasm] → ADP [cytosol] + H+ [cytosol] + L-methionine [cytosol] + phosphate [cytosol]

180. L-methionine reversible transport via proton symport, periplasmatic
   H+ [periplasm] + L-methionine [periplasm] ⇌ H+ [cytosol] + L-methionine [cytosol]

181. magnesium diffusion extracellular to periplasm
   magnesium [extracellular space] ⇌ magnesium [periplasm]

182. magnesium transport via ABC system, periplasmatic
   ATP [cytosol] + H2O [cytosol] + magnesium [periplasm] → ADP [cytosol] + H+ [cytosol] + magnesium [cytosol] + phosphate [cytosol]

183. magnesium transport in/out via permease (no H+), periplasmatic
   magnesium [cytosol] ⇌ magnesium [periplasm]

184. Menaquinone Secretion/ Uptake (Menaquinone 8), periplasmatic
   Menaquinone 8 [cytosol] ⇌ Menaquinone 8 [periplasm]

185. Menaquinone 8 diffusion extracellular to periplasm
   Menaquinone 8 [extracellular space] ⇌ Menaquinone 8 [periplasm]

186. Mn2+ diffusion extracellular to periplasm
   Mn2+ [extracellular space] ⇌ Mn2+ [periplasm]

187. manganese transport in via proton symport, periplasmatic
   H+ [periplasm] + Mn2+ [periplasm] → H+ [cytosol] + Mn2+ [cytosol]

188. D-Mannitol diffusion extracellular to periplasm
   D-Mannitol [extracellular space] ⇌ D-Mannitol [periplasm]

189. mannitol transport via PEP:Pyr PTS, periplasmatic
   D-Mannitol [periplasm] + Phosphoenolpyruvate [cytosol] → D-Mannitol 1-phosphate [cytosol] + Pyruvate [cytosol]

190. 3-(n-Morpholino)Propanesulfonic Acid diffusion extracellular to periplasm
   3-(n-Morpholino)Propanesulfonic Acid [extracellular space] ⇌ 3-(n-Morpholino)Propanesulfonic Acid [periplasm]

191. MOPS transport via ABC system, periplasmatic
   ATP [cytosol] + H2O [cytosol] + 3-(n-Morpholino)Propanesulfonic Acid [periplasm] → ADP [cytosol] + H+ [cytosol] + 3-(n-Morpholino)Propanesulfonic Acid [cytosol] + phosphate [cytosol]

192. methanesulfonate diffusion extracellular to periplasm
   methanesulfonate [extracellular space] ⇌ methanesulfonate [periplasm]

193. methanesulfonate transport via ABC system (periplasm), periplasmatic
   ATP [cytosol] + H2O [cytosol] + methanesulfonate [periplasm] → ADP [cytosol] + H+ [cytosol] + methanesulfonate [cytosol] + phosphate [cytosol]

194. Sodium diffusion extracellular to periplasm
   Sodium [extracellular space] ⇌ Sodium [periplasm]

195. Nicotinate diffusion extracellular to periplasm
   Nicotinate [extracellular space] ⇌ Nicotinate [periplasm]

196. Uptake of Nicotinic Acid , periplasmatic
   Nicotinate [periplasm] → Nicotinate [cytosol]

197. Nitrosochloramphenicol diffusion extracellular to periplasm
   Nitrosochloramphenicol [extracellular space] ⇌ Nitrosochloramphenicol [periplasm]

198. Nitrosochloramphenicol transport, reversible, hypothetical reaction, periplasmatic
   Nitrosochloramphenicol [periplasm] ⇌ Nitrosochloramphenicol [cytosol]

199. Transport of Ammonium ion, periplasmatic
   Ammonium [periplasm] ⇌ Ammonium [cytosol]

200. Ammonium diffusion extracellular to periplasm
   Ammonium [extracellular space] ⇌ Ammonium [periplasm]

201. NMN diffusion extracellular to periplasm
   NMN [extracellular space] ⇌ NMN [periplasm]

202. NMN permease, periplasmatic
   NMN [periplasm] → NMN [cytosol]

203. Nitrite diffusion extracellular to periplasm
   Nitrite [extracellular space] ⇌ Nitrite [periplasm]

204. Nitrate diffusion extracellular to periplasm
   Nitrate [extracellular space] ⇌ Nitrate [periplasm]

205. nitrate transport via ABC system, periplasmatic, EC 3.6.3.26
   ATP [cytosol] + H2O [cytosol] + Nitrate [periplasm] → ADP [cytosol] + H+ [cytosol] + Nitrate [cytosol] + phosphate [cytosol]

206. nitrate transport in via proton symport, periplasmatic
   H+ [periplasm] + Nitrate [periplasm] → H+ [cytosol] + Nitrate [cytosol]

207. nitrate transport in via nitrite antiport, periplasmatic
   Nitrite [cytosol] + Nitrate [periplasm] → Nitrite [periplasm] + Nitrate [cytosol]

208. Nitrazepam, Benzalin, Neozepam diffusion extracellular to periplasm
   Nitrazepam, Benzalin, Neozepam [extracellular space] ⇌ Nitrazepam, Benzalin, Neozepam [periplasm]

209. Nitrazepam transport, reversible, hypothetical reaction, periplasmatic
   Nitrazepam, Benzalin, Neozepam [periplasm] ⇌ Nitrazepam, Benzalin, Neozepam [cytosol]

210. O2 transport in via diffusion, periplasmatic
   O2 [periplasm] → O2 [cytosol]

211. O2 diffusion extracellular to periplasm
   O2 [extracellular space] ⇌ O2 [periplasm]

212. octadecanoate (n-C18:0) diffusion extracellular to periplasm
   octadecanoate (n-C18:0) [extracellular space] ⇌ octadecanoate (n-C18:0) [periplasm]

213. Octadecanoate transport via proton symport, periplasmatic
   H+ [periplasm] + octadecanoate (n-C18:0) [periplasm] → H+ [cytosol] + octadecanoate (n-C18:0) [cytosol]

214. Ornithine diffusion extracellular to periplasm
   Ornithine [extracellular space] ⇌ Ornithine [periplasm]

215. orntithine reversible transport in via proton symport, periplasmatic
   H+ [periplasm] + Ornithine [periplasm] ⇌ H+ [cytosol] + Ornithine [cytosol]

216. Oxalate secretion by diffusion, periplasmatic
   oxalate(2-) [cytosol] → oxalate(2-) [periplasm]

217. oxalate(2-) diffusion extracellular to periplasm
   oxalate(2-) [extracellular space] ⇌ oxalate(2-) [periplasm]

218. Lead diffusion extracellular to periplasm
   Lead [extracellular space] ⇌ Lead [periplasm]

219. Lead (Pb+2) ABC transporter, periplasmatic
   ATP [cytosol] + H2O [cytosol] + Lead [cytosol] → ADP [cytosol] + H+ [cytosol] + Lead [periplasm] + phosphate [cytosol]

220. Protoheme diffusion extracellular to periplasm
   Protoheme [extracellular space] ⇌ Protoheme [periplasm]

221. Heme transport via ABC system, periplasmatic
   ATP [cytosol] + H2O [cytosol] + Protoheme [periplasm] → ADP [cytosol] + H+ [cytosol] + Protoheme [cytosol] + phosphate [cytosol]

222. L-phenylalanine diffusion extracellular to periplasm
   L-phenylalanine [extracellular space] ⇌ L-phenylalanine [periplasm]

223. L-phenylalanine transport via proton symport, periplasmatic
   H+ [periplasm] + L-phenylalanine [periplasm] → H+ [cytosol] + L-phenylalanine [cytosol]

224. Transport of L-Phenylalanine  via Diffusion, periplasmatic
   L-phenylalanine [periplasm] ⇌ L-phenylalanine [cytosol]

225. Pimelate diffusion extracellular to periplasm
   Pimelate [extracellular space] ⇌ Pimelate [periplasm]

226. pimelate transport via diffusion, reversible, periplasmatic
   Pimelate [periplasm] ⇌ Pimelate [cytosol]

227. phosphate transport via ABC system, periplasmatic
   ATP [cytosol] + H2O [cytosol] + phosphate [periplasm] → ADP [cytosol] + H+ [cytosol] + 2 phosphate [cytosol]

228. PIt6b irreversible, periplasmatic
   H+ [periplasm] + phosphate [periplasm] → H+ [cytosol] + phosphate [cytosol]

229. PIt7ir, periplasmatic
   3 Sodium [periplasm] + phosphate [periplasm] → 3 Sodium [cytosol] + phosphate [cytosol]

230. hydrogenphosphate diffusion extracellular to periplasm
   phosphate [extracellular space] ⇌ phosphate [periplasm]

231. (R)-Pantothenate diffusion extracellular to periplasm
   (R)-Pantothenate [extracellular space] ⇌ (R)-Pantothenate [periplasm]

232. Pantothenate sodium symporter, periplasmatic
   Sodium [periplasm] + (R)-Pantothenate [periplasm] → Sodium [cytosol] + (R)-Pantothenate [cytosol]

233. Diphosphate export via proton symport, periplasmatic
   H+ [cytosol] + Diphosphate [cytosol] → H+ [periplasm] + Diphosphate [periplasm]

234. Diphosphate diffusion extracellular to periplasm
   Diphosphate [extracellular space] ⇌ Diphosphate [periplasm]

235. L-proline diffusion extracellular to periplasm
   L-proline [extracellular space] ⇌ L-proline [periplasm]

236. Transport of Proline via Pat4, periplasmatic
   L-proline [periplasm] ⇌ L-proline [cytosol]

237. L proline transport in via proton symport, periplasmatic
   H+ [periplasm] + L-proline [periplasm] → H+ [cytosol] + L-proline [cytosol]

238. Na+/Proline-L Symporter, periplasmatic
   Sodium [periplasm] + L-proline [periplasm] → Sodium [cytosol] + L-proline [cytosol]

239. Putrescine diffusion extracellular to periplasm
   Putrescine [extracellular space] ⇌ Putrescine [periplasm]

240. putrescine transport in via proton symport, periplasmatic
   H+ [periplasm] + Putrescine [periplasm] ⇌ H+ [cytosol] + Putrescine [cytosol]

241. R406 diffusion extracellular to periplasm
   R406 [extracellular space] ⇌ R406 [periplasm]

242. R788 (Fostamatinib) diffusion extracellular to periplasm
   R788 (Fostamatinib) [extracellular space] ⇌ R788 (Fostamatinib) [periplasm]

243. Salicin diffusion extracellular to periplasm
   Salicin [extracellular space] ⇌ Salicin [periplasm]

244. salicin transport via PEP:Pyr PTS, periplasmatic
   Phosphoenolpyruvate [cytosol] + Salicin [periplasm] → Pyruvate [cytosol] + Salicin 6-phosphate [cytosol]

245. D-glucitol diffusion extracellular to periplasm
   D-glucitol [extracellular space] ⇌ D-glucitol [periplasm]

246. D sorbitol transport via PEPPyr PTS, periplasmatic
   Phosphoenolpyruvate [cytosol] + D-glucitol [periplasm] → Pyruvate [cytosol] + D-Sorbitol 6-phosphate [cytosol]

247. D-serine diffusion extracellular to periplasm
   D-serine [extracellular space] ⇌ D-serine [periplasm]

248. d_Serine transport via proton symport, periplasmatic
   H+ [periplasm] + D-serine [periplasm] ⇌ H+ [cytosol] + D-serine [cytosol]

249. L-serine diffusion extracellular to periplasm
   L-serine [extracellular space] ⇌ L-serine [periplasm]

250. L-serine reversible transport via proton symport, periplasmatic
   H+ [periplasm] + L-serine [periplasm] ⇌ H+ [cytosol] + L-serine [cytosol]

251. sulfate diffusion extracellular to periplasm
   sulfate [extracellular space] ⇌ sulfate [periplasm]

252. sulfate transport in via proton symport, periplasmatic
   H+ [periplasm] + sulfate [periplasm] ⇌ H+ [cytosol] + sulfate [cytosol]

253. sulfate transport via ABC system, periplasmatic, EC 3.6.3.25
   ATP [cytosol] + H2O [cytosol] + sulfate [periplasm] → ADP [cytosol] + H+ [cytosol] + phosphate [cytosol] + sulfate [cytosol]

254. Spermidine diffusion extracellular to periplasm
   Spermidine [extracellular space] ⇌ Spermidine [periplasm]

255. spermidine transport via ABC system, periplasmatic, EC 3.6.3.31
   ATP [cytosol] + H2O [cytosol] + Spermidine [periplasm] → ADP [cytosol] + H+ [cytosol] + phosphate [cytosol] + Spermidine [cytosol]

256. Succinate diffusion extracellular to periplasm
   Succinate [extracellular space] ⇌ Succinate [periplasm]

257. succinate transport via proton symport (2 H), periplasmatic
   2 H+ [periplasm] + Succinate [periplasm] → 2 H+ [cytosol] + Succinate [cytosol]

258. succinate transport via proton symport, periplasmatic
   H+ [periplasm] + Succinate [periplasm] ⇌ H+ [cytosol] + Succinate [cytosol]

259. Sucrose diffusion extracellular to periplasm
   Sucrose [extracellular space] ⇌ Sucrose [periplasm]

260. sucrose transport via PEP:Pyr PTS, periplasmatic
   Phosphoenolpyruvate [cytosol] + Sucrose [periplasm] → Pyruvate [cytosol] + Sucrose 6-phosphate [cytosol]

261. sulfoacetate diffusion extracellular to periplasm
   sulfoacetate [extracellular space] ⇌ sulfoacetate [periplasm]

262. sulfoacetate transport via ABC system, periplasmatic
   ATP [cytosol] + H2O [cytosol] + sulfoacetate [periplasm] → ADP [cytosol] + H+ [cytosol] + phosphate [cytosol] + sulfoacetate [cytosol]

263. Taurine diffusion extracellular to periplasm
   Taurine [extracellular space] ⇌ Taurine [periplasm]

264. taurine transport via ABC system, periplasmatic, EC 3.6.3.36
   ATP [cytosol] + H2O [cytosol] + Taurine [periplasm] → ADP [cytosol] + H+ [cytosol] + phosphate [cytosol] + Taurine [cytosol]

265. Trehalose diffusion extracellular to periplasm
   Trehalose [extracellular space] ⇌ Trehalose [periplasm]

266. trehalose transport via PEP:Pyr PTS, periplasmatic, EC 2.7.1.69
   Phosphoenolpyruvate [cytosol] + Trehalose [periplasm] → Pyruvate [cytosol] + alpha,alpha-Trehalose 6-phosphate [cytosol]

267. L-tryptophan diffusion extracellular to periplasm
   L-tryptophan [extracellular space] ⇌ L-tryptophan [periplasm]

268. L-tryptophan reversible transport via proton symport, periplasmatic
   H+ [periplasm] + L-tryptophan [periplasm] ⇌ H+ [cytosol] + L-tryptophan [cytosol]

269. thiosulfate(2-) diffusion extracellular to periplasm
   thiosulfate(2-) [extracellular space] ⇌ thiosulfate(2-) [periplasm]

270. thiosulfate transport via ABC system, periplasmatic, EC 3.6.3.25
   ATP [cytosol] + H2O [cytosol] + thiosulfate(2-) [periplasm] → ADP [cytosol] + H+ [cytosol] + phosphate [cytosol] + thiosulfate(2-) [cytosol]

271. tetradecanoate (n-C14:0) diffusion extracellular to periplasm
   tetradecanoate (n-C14:0) [extracellular space] ⇌ tetradecanoate (n-C14:0) [periplasm]

272. Tetradecanoate transport via proton symport, periplasmatic
   H+ [periplasm] + tetradecanoate (n-C14:0) [periplasm] → H+ [cytosol] + tetradecanoate (n-C14:0) [cytosol]

273. L-tyrosine diffusion extracellular to periplasm
   L-tyrosine [extracellular space] ⇌ L-tyrosine [periplasm]

274. L-tyrosine reversible transport via proton symport, periplasmatic
   H+ [periplasm] + L-tyrosine [periplasm] ⇌ H+ [cytosol] + L-tyrosine [cytosol]

275. uracil diffusion extracellular to periplasm
   uracil [extracellular space] ⇌ uracil [periplasm]

276. uracil transport in via proton symport, periplasmatic
   H+ [periplasm] + uracil [periplasm] → H+ [cytosol] + uracil [cytosol]

277. L-valine diffusion extracellular to periplasm
   L-valine [extracellular space] ⇌ L-valine [periplasm]

278. L-valine reversible transport via proton symport, periplasmatic
   H+ [periplasm] + L-valine [periplasm] ⇌ H+ [cytosol] + L-valine [cytosol]

279. L-Valine Transport in via Sodium Symport, periplasmatic
   Sodium [periplasm] + L-valine [periplasm] → Sodium [cytosol] + L-valine [cytosol]

280. Xanthine diffusion extracellular to periplasm
   Xanthine [extracellular space] ⇌ Xanthine [periplasm]

281. xanthine transport in via proton symport, periplasmatic
   H+ [periplasm] + Xanthine [periplasm] → H+ [cytosol] + Xanthine [cytosol]

Subsystem: Transport, periplasmatic